One subsystem of 1896969.0 (lanl/friendlyNets), a genome-scale metabolic model of Alistipes sp. 56_sp_Nov_56_25: 3 reactions and 1 gene.
The model file names no subsystems; reactions are grouped by the subsystem or pathway that their identifiers have in BiGG, VMH, KEGG or MetaCyc, so a group may be only a fragment of its pathway.

reaction | equation | compartment | EC | gene rule | PMID
glutathione:NADP+ oxidoreductase | NADPH + H+ + Oxidized glutathione => NADP + 2 GSH | cytosol | 1.6.4.2, 1.8.1.7 | - | -
glutathione gamma-glutamylaminopeptidase | H2O + GSH => L-Glutamate + Cys-Gly | cytosol | 2.3.2.2, 3.4.19.13 | - | -
L-cysteinylglycine dipeptidase | Cys-Gly + H2O <=> Glycine + L-Cysteine | cytosol | 3.4.11.1, 3.4.11.2, 3.4.11.23 | OKY87688.1 | -

Subsystem: Glutathione metabolism